Ether lipid metabolism in Rhodopseudomonas palustris (strain DX-1)
Subsystem of Path2Models BMID000000141678, a genome-scale metabolic model of Rhodopseudomonas palustris (strain DX-1). It holds 1 reaction and 1 gene.
The model assigns no subsystems; reactions are grouped by the KEGG pathway of their KEGG reaction, so a group may be only a fragment of its pathway. Arrows are two-way because the pipeline did not curate directions.

1. 1-Acyl-glycerone-3-phosphate:long-chain-alcohol O-3-phospho-2-oxopropanyltransferase (MNXR59623_i), EC 2.5.1.26
   1-acylglycerone 3-phosphate + fatty alcohol <-> Long-chain acid anion + O-alkylglycerone phosphate  (intracellular)
   Genes: Rpdx1_4187